One subsystem of ecModel_batch (SysBioChalmers/EnzymeConstrained_humanModels), a genome-scale metabolic model of Homo sapiens: 5 reactions and 3 genes.

1. 4-Hydroxycinnamate Formation, EC 4.2.1.-
   4-hydroxyphenyllactate → H2O + 4-coumarate  (mitochondria)

2. Ubiquinone Biosynthesis Monooxgenase Coq6 (No1)
   2-methoxy-6-(all-trans-decaprenyl)phenol [mitochondria] + O2 [mitochondria] + 1.7147e-05 prot_Q9Y2Z9 [extracellular] → H2O [mitochondria] + 2-Decaprenyl-6-Methoxy-1,4-Benzoquinone [mitochondria]
   Genes: COQ6

3. Ubiquinone Biosynthesis Methyltransferase Coq5
   SAM + 2-Decaprenyl-6-Methoxy-1,4-Benzoquinone → H+ + SAH + 2-Decaprenyl-6-Methoxy-3-Methyl-1,4-Benzoquinone  (mitochondria)

4. Ubiquinone Biosynthesis Coq7 (No1)
   H+ [mitochondria] + NADPH [mitochondria] + O2 [mitochondria] + 2-Decaprenyl-6-Methoxy-3-Methyl-1,4-Benzoquinone [mitochondria] + 1.177e-05 prot_Q99807 [extracellular] → H2O [mitochondria] + NADP+ [mitochondria] + 2-Decaprenyl-5-Hydroxy-6-Methoxy-3-Methyl-1,4-Benzoquinone [mitochondria]
   Genes: COQ7

5. Methyltransferase Coq3 (No1)
   SAM [mitochondria] + 2-Decaprenyl-5-Hydroxy-6-Methoxy-3-Methyl-1,4-Benzoquinone [mitochondria] + 3.1566e-06 prot_Q9NZJ6 [extracellular] → H+ [mitochondria] + SAH [mitochondria] + ubiquinone [mitochondria]
   Genes: COQ3

Genes: COQ3, COQ6, COQ7

Subsystem: Ubiquinone synthesis